Generated by homology with MetaCyc database (JunGeng/Microbiota-D3): tetrapyrrole biosynthesis I (from glutamate)
Organism: Coprococcus eutactus ATCC 27759
5 reactions and 5 genes.

- (S)-4-amino-5-oxopentanoate => 5-aminolevulinate in the system. glutamate-1-semialdehyde aminotransferase;glutamate-1-semialdehyde 2,1-aminomutase (EC 5.4.3.8), encoded by hemL [WP_004851703.1].
- 2 5-aminolevulinate => porphobilinogen + H+ + 2 H2O in the system. porphobilinogen synthase (EC 4.2.1.24), encoded by hemB [WP_044998093.1].
- 4 porphobilinogen + H2O => 4 ammonium + preuroporphyrinogen in the system. porphobilinogen deaminase;hydroxymethylbilane synthase (EC 2.5.1.61), encoded by hemC [WP_004851709.1].
- ATP + L-glutamate + GLT-tRNAs => AMP + Charged-GLT-tRNAs + diphosphate in the system. glutamatemdashtRNA ligase;glutamyl-tRNAGlu synthetase (EC 6.1.1.17), encoded by gltX [WP_004851344.1].
- Charged-GLT-tRNAs + NADPH + H+ => GLT-tRNAs + (S)-4-amino-5-oxopentanoate + NADP+ in the system. glutamyl-tRNA reductase (EC 1.2.1.70), encoded by NQ536_RS01925 [WP_004851712.1].

Genes: hemL, gltX, NQ536_RS01925, hemB, hemC